# Cyanoamino acid metabolism - Rhodococcus sp. SGAir0479
KEGG pathway rhsq00460
Organism: Rhodococcus sp. SGAir0479 (Prokaryotes > Bacteria > Actinomycetota > Rhodococcus)
The steps and any description are KEGG's general ones. This genome's genes are matched to them by orthology.
Only part of this genome's gene assignments is listed here.
Class: Metabolism > Metabolism of other amino acids

## Reactions
3-Cyano-L-alanine => gamma-Glutamyl-beta-cyanoalanine. 3-Cyano-L-alanine + L-Glutamate <=> gamma-Glutamyl-beta-cyanoalanine + H2O (R03970, EC 2.3.2.2). Catalysed by gamma-glutamyltranspeptidase / glutathione hydrolase: ggt (E7742_07620).
3-Aminopropiononitrile => gamma-Glutamyl-beta-aminopropiononitrile. 3-Aminopropiononitrile + L-Glutamate <=> gamma-Glutamyl-beta-aminopropiononitrile + H2O (R03971, EC 2.3.2.2). Catalysed by gamma-glutamyltranspeptidase / glutathione hydrolase: ggt.
